A KEGG organism pathway
Organism: Enterobacter cloacae subsp. cloacae ATCC 13047 (Prokaryotes > Bacteria > Enterobacteria > Enterobacter)
The steps and any description are KEGG's general ones. This genome's genes are matched to them by orthology.

Reaction sequence 1
Step 1: Acetyl-CoA + Oxaloacetate <=> Citrate. Citrate + CoA <=> Acetyl-CoA + H2O + Oxaloacetate (R00351, EC 2.3.3.1). Catalysed by citrate synthase: ECL_03012.
Step 2: Citrate <=> Isocitrate. Citrate <=> cis-Aconitate + H2O (R01325, EC 4.2.1.3). Catalysed by aconitate hydratase 2 / 2-methylisocitrate dehydratase: ECL_00918; aconitate hydratase A / 2-methylisocitrate dehydratase: ECL_01743. Then: Isocitrate <=> cis-Aconitate + H2O (R01900, EC 4.2.1.3). Catalysed by aconitate hydratase 2 / 2-methylisocitrate dehydratase: ECL_00918; aconitate hydratase A / 2-methylisocitrate dehydratase: ECL_01743. Alternatively: Citrate <=> Isocitrate (R01324, EC 4.2.1.3). Catalysed by aconitate hydratase 2 / 2-methylisocitrate dehydratase: ECL_00918; aconitate hydratase A / 2-methylisocitrate dehydratase: ECL_01743.
Step 3: Isocitrate => 2-Oxoglutarate. Isocitrate + NADP+ <=> Oxalosuccinate + NADPH + H+ (R01899, EC 1.1.1.42). Catalysed by isocitrate dehydrogenase: ECL_02498. Then: Oxalosuccinate <=> 2-Oxoglutarate + CO2 (R00268, EC 1.1.1.42). Catalysed by isocitrate dehydrogenase: ECL_02498. Alternatively: Isocitrate + NADP+ <=> 2-Oxoglutarate + CO2 + NADPH + H+ (R00267, EC 1.1.1.42). Catalysed by isocitrate dehydrogenase: ECL_02498.
Step 4: 2-Oxoglutarate + Enzyme N6-(lipoyl)lysine => [Dihydrolipoyllysine-residue succinyltransferase] S-succinyldihydrolipoyllysine. 2-Oxoglutarate + Thiamin diphosphate <=> 3-Carboxy-1-hydroxypropyl-ThPP + CO2 (R00621, EC 1.2.4.2). Catalysed by 2-oxoglutarate dehydrogenase E1 component: sucA (ECL_03006), sucA (ECL_03007). Then: 3-Carboxy-1-hydroxypropyl-ThPP + Enzyme N6-(lipoyl)lysine <=> [Dihydrolipoyllysine-residue succinyltransferase] S-succinyldihydrolipoyllysine + Thiamin diphosphate (R03316, EC 1.2.4.2). Catalysed by 2-oxoglutarate dehydrogenase E1 component: sucA. Alternatively: 2-Oxoglutarate + Enzyme N6-(lipoyl)lysine <=> [Dihydrolipoyllysine-residue succinyltransferase] S-succinyldihydrolipoyllysine + CO2 (R01700, EC 1.2.4.2). Catalysed by 2-oxoglutarate dehydrogenase E1 component: sucA.
Step 5: [Dihydrolipoyllysine-residue succinyltransferase] S-succinyldihydrolipoyllysine <=> Succinyl-CoA + Enzyme N6-(dihydrolipoyl)lysine. Succinyl-CoA + Enzyme N6-(dihydrolipoyl)lysine <=> CoA + [Dihydrolipoyllysine-residue succinyltransferase] S-succinyldihydrolipoyllysine (R02570, EC 2.3.1.61). Catalysed by 2-oxoglutarate dehydrogenase E2 component (dihydrolipoamide succinyltransferase): sucB (ECL_03005).
Step 6: Enzyme N6-(dihydrolipoyl)lysine <=> Enzyme N6-(lipoyl)lysine. Enzyme N6-(dihydrolipoyl)lysine + NAD+ <=> Enzyme N6-(lipoyl)lysine + NADH + H+ (R07618, EC 1.8.1.4). Catalysed by dihydrolipoyl dehydrogenase: lpd (ECL_00915).
Step 7: Succinyl-CoA <=> Succinate. ATP + Succinate + CoA <=> ADP + Orthophosphate + Succinyl-CoA (R00405, EC 6.2.1.5). Catalysed by succinyl-CoA synthetase alpha subunit: sucD (ECL_03003); succinyl-CoA synthetase beta subunit: sucC (ECL_03004).
Step 8: Succinate <=> Fumarate. Quinone + Succinate <=> Hydroquinone + Fumarate (R02164, EC 1.3.5.1). Catalysed by succinate dehydrogenase flavoprotein subunit: sdhA (ECL_03009); succinate dehydrogenase iron-sulfur subunit: sdhB (ECL_03008); succinate dehydrogenase cytochrome b subunit: sdhC (ECL_03011); succinate dehydrogenase membrane anchor subunit: sdhD (ECL_03010); succinate dehydrogenase flavoprotein subunit: ECL_00558; succinate dehydrogenase iron-sulfur subunit: ECL_00557; succinate dehydrogenase subunit C: ECL_00556; succinate dehydrogenase subunit D: ECL_00555.
Step 9: Fumarate <=> (S)-Malate. (S)-Malate <=> Fumarate + H2O (R01082, EC 4.2.1.2). Catalysed by fumarate hydratase D: ECL_02356; fumarate hydratase, class I: ECL_02274, ECL_03252; fumarate hydratase, class II: ECL_02273.
Step 10: (S)-Malate => Oxaloacetate. (S)-Malate + NAD+ <=> Oxaloacetate + NADH + H+ (R00342, EC 1.1.1.37). Catalysed by malate dehydrogenase: ECL_04617. Alternatively: (S)-Malate + Quinone <=> Oxaloacetate + Hydroquinone (R00361, EC 1.1.5.4). Catalysed by malate dehydrogenase (quinone): ECL_03512.

Reaction sequence 2
Step 1: Pyruvate + Thiamin diphosphate => 2-(alpha-Hydroxyethyl)thiamine diphosphate. Pyruvate + Thiamin diphosphate <=> 2-(alpha-Hydroxyethyl)thiamine diphosphate + CO2 (R00014, EC 1.2.4.1). Catalysed by pyruvate dehydrogenase E1 component: aceE (ECL_00913).
Step 2: 2-(alpha-Hydroxyethyl)thiamine diphosphate + Enzyme N6-(lipoyl)lysine <=> [Dihydrolipoyllysine-residue acetyltransferase] S-acetyldihydrolipoyllysine + Thiamin diphosphate (R03270, EC 1.2.4.1). Catalysed by pyruvate dehydrogenase E1 component: aceE.
Step 3: [Dihydrolipoyllysine-residue acetyltransferase] S-acetyldihydrolipoyllysine <=> Acetyl-CoA + Enzyme N6-(dihydrolipoyl)lysine. Acetyl-CoA + Enzyme N6-(dihydrolipoyl)lysine <=> CoA + [Dihydrolipoyllysine-residue acetyltransferase] S-acetyldihydrolipoyllysine (R02569, EC 2.3.1.12). Catalysed by pyruvate dehydrogenase E2 component (dihydrolipoyllysine-residue acetyltransferase): aceF (ECL_00914).
- Alternative to steps 1-3: Pyruvate => Acetyl-CoA. Pyruvate + CoA + NAD+ <=> Acetyl-CoA + CO2 + NADH + H+ (R00209, EC 1.2.1.104). Catalysed by pyruvate dehydrogenase E1 component: aceE; dihydrolipoyl dehydrogenase: lpd; pyruvate dehydrogenase E2 component (dihydrolipoyllysine-residue acetyltransferase): aceF. Alternatively: 2 Reduced ferredoxin + Acetyl-CoA + CO2 + 2 H+ <=> 2 Oxidized ferredoxin + Pyruvate + CoA (R01196, EC 1.2.7.1). Catalysed by pyruvate-ferredoxin/flavodoxin oxidoreductase: ECL_01839. Alternatively: Pyruvate + CoA + Oxidized flavodoxin <=> Acetyl-CoA + CO2 + Reduced flavodoxin (R10866, EC 1.2.8.1). Catalysed by pyruvate-ferredoxin/flavodoxin oxidoreductase: ECL_01839.
Step 4: Enzyme N6-(dihydrolipoyl)lysine <=> Enzyme N6-(lipoyl)lysine. Reaction R07618 (lpd), as in step 6 of reaction sequence 1.

Further reactions
- Oxaloacetate => Phosphoenolpyruvate. ATP + Oxaloacetate <=> ADP + Phosphoenolpyruvate + CO2 (R00341, EC 4.1.1.49). Catalysed by phosphoenolpyruvate carboxykinase (ATP): ECL_04766.

The pathway described above: Citrate cycle (TCA cycle) - Enterobacter cloacae subsp. cloacae ATCC 13047
KEGG pathway enc00020
Class: Metabolism > Carbohydrate metabolism

The citrate cycle (TCA cycle, Krebs cycle) is an important aerobic pathway for the final steps of the oxidation of carbohydrates and fatty acids. The cycle starts with acetyl-CoA, the activated form of acetate, derived from glycolysis and pyruvate oxidation for carbohydrates and from beta oxidation of fatty acids. The two-carbon acetyl group in acetyl-CoA is transferred to the four-carbon compound of oxaloacetate to form the six-carbon compound of citrate. In a series of reactions two carbons in citrate are oxidized to CO2 and the reaction pathway supplies NADH for use in the oxidative phosphorylation and other metabolic processes. The pathway also supplies important precursor metabolites including 2-oxoglutarate. At the end of the cycle the remaining four-carbon part is transformed back to oxaloacetate. According to the genome sequence data, many organisms seem to lack genes for the full cycle, but contain genes for specific segments.

Modules complete in this genome
- Citrate cycle, first carbon oxidation, oxaloacetate => 2-oxoglutarate (M00010)
- Citrate cycle, second carbon oxidation, 2-oxoglutarate => oxaloacetate (M00011)
- Gluconeogenesis, oxaloacetate => fructose-6P (M00003)
- Citrate cycle (TCA cycle, Krebs cycle) (M00009)
- Pyruvate oxidation, pyruvate => acetyl-CoA (M00307)
